Nitrogen metabolism - Acetobacter pasteurianus 386B
KEGG pathway apk00910
Organism: Acetobacter pasteurianus 386B (Prokaryotes > Bacteria > Alphaproteobacteria > Acetobacter)
The steps and any description are KEGG's general ones. This genome's genes are matched to them by orthology.
Class: Metabolism > Energy metabolism

The biological process of the nitrogen cycle is a complex interplay among different microorganisms catalyzing different reactions, where nitrogen is found in various oxidation states ranging from +5 in nitrate to -3 in ammonia. The core nitrogen cycle involves four reduction pathways and two oxidation pathways. Nitrogen fixation is the process of reducing atmospheric molecular nitrogen to ammonia, a biologically useful reduced form incorporated into amino acids and other vital compounds. The ability of fixing atmospheric nitrogen by the nitrogenase enzyme complex is present in restricted prokaryotes (diazotrophs). The other reduction pathways are assimilatory nitrate reduction and dissimilatory nitrate reduction both for conversion to ammonia, and denitrification. Denitrification is a respiration in which nitrate or nitrite is reduced as a terminal electron acceptor under low oxygen or anoxic conditions, producing gaseous nitrogen compounds (N2, NO and N2O) to the atmosphere. The two oxidation pathways are nitrification and anaerobic ammonium oxidation (anammox). Nitrification is the oxidation of ammonia (NH3) with oxygen into nitrite followed by the oxidation of nitrite into nitrate. The first step is performed by ammonia-oxidizing microorganisms (e.g., Nitrosomonas and Nitrosococcus) and the second step by nitrite-oxidizing microorganisms (e.g., Nitrobacter). Anammox is a biochemical process of oxidizing ammonium (NH4+) into dinitrogen gas (N2) using nitrite as an electron acceptor. It occurs in the anammoxosome, a membrane bound compartment inside the cytoplasm, of anammox bacteria (e.g., Planctomycetes).

Reactions:
* Ammonia => L-Glutamine. ATP + L-Glutamate + Ammonia <=> ADP + Orthophosphate + L-Glutamine (R00253, EC 6.3.1.2). Catalysed by glutamine synthetase: glnA (APA386B_2129).
* L-Glutamate <=> Ammonia. L-Glutamate + NADP+ + H2O <=> 2-Oxoglutarate + Ammonia + NADPH + H+ (R00248, EC 1.4.1.13). Catalysed by glutamate synthase (NADPH) large chain: gltB (APA386B_893); glutamate synthase (NADPH) small chain: gltD (APA386B_894).
* L-Glutamine => L-Glutamate. 2 L-Glutamate + NADP+ <=> L-Glutamine + 2-Oxoglutarate + NADPH + H+ (R00114, EC 1.4.1.13). Catalysed by glutamate synthase (NADPH) large chain: gltB; glutamate synthase (NADPH) small chain: gltD.
* CO2 => HCO3-. HCO3- + H+ <=> CO2 + H2O (R10092, EC 4.2.1.1). Catalysed by carbonic anhydrase: cynT (APA386B_2142).
* 2-Nitropropane => Nitrite. Ethylnitronate + Oxygen + Reduced FMN <=> Acetaldehyde + Nitrite + FMN + H2O (R00025, EC 1.13.12.16). Catalysed by nitronate monooxygenase: fabK (APA386B_443).
* Formamide => Ammonia + Formate. Formamide + H2O <=> Formate + Ammonia (R00524, EC 3.5.1.49). Catalysed by formamidase: amiF (APA386B_1637).
* Nitrile => Ammonia. Nitrile + 2 H2O <=> Carboxylate + Ammonia (R00540, EC 3.5.5.1). Catalysed by nitrilase: nitA (APA386B_1P14).
